Vitamins and Cofactor Biosynthesis in Clostridium formicaceticum ATCC 27076
Subsystem of EMBL GEMs Clostridium formicaceticum ATCC 27076, a genome-scale metabolic model of Clostridium formicaceticum ATCC 27076. It holds 5 reactions and 3 genes.
The model file names no subsystems; reactions are grouped by the subsystem or pathway that their identifiers have in BiGG, VMH, KEGG or MetaCyc, so a group may be only a fragment of its pathway.

- CoA + H2O -> 2 H+ + Pantetheine 4'-phosphate + Adenosine 3',5'-bisphosphate in the cytosol. Acyl Carrier Protein Synthase (EC 3.6.1.-), encoded by WP_070970942.1.
- 4-Amino-5-hydroxymethyl-2-methylpyrimidine + CTP -> 4-Amino-2-methyl-5-phosphomethylpyrimidine + CDP + H+ in the cytosol. Hydroxymethylpyrimidine kinase (CTP), encoded by WP_070970964.1.
- 4-Amino-5-hydroxymethyl-2-methylpyrimidine + UTP -> 4-Amino-2-methyl-5-phosphomethylpyrimidine + H+ + UDP in the cytosol. Hydroxymethylpyrimidine kinase (UTP), encoded by WP_070970964.1.
- 4-Amino-5-hydroxymethyl-2-methylpyrimidine + GTP -> 4-Amino-2-methyl-5-phosphomethylpyrimidine + GDP + H+ in the cytosol. Hydroxymethylpyrimidine kinase (GTP), encoded by WP_070970964.1.
- 2-C-methyl-D-erythritol 2,4-cyclodiphosphate + H+ + Ferredoxin (reduced form 4:2) -> 1-hydroxy-2-methyl-2-(E)-butenyl 4-diphosphate + H2O + Ferredoxin (oxidized form 4:2) in the cytosol. 2C-methyl-D-erythritol 2,4 cyclodiphosphate dehydratase, encoded by WP_081562054.1.

Genes: WP_070970942.1, WP_070970964.1, WP_081562054.1